Pinene, camphor and geraniol degradation - Aeromonas hydrophila pc104A
KEGG pathway ahp00907
Organism: Aeromonas hydrophila pc104A (Prokaryotes > Bacteria > other Gammaproteobacteria > Aeromonas)
Projected from a reference pathway through KEGG orthologs, so not all of it need apply to this organism.
Class: Metabolism > Metabolism of terpenoids and polyketides

Reactions:
- 3-Hydroxy-3-(4-methylpent-3-en-1-yl)glutaryl-CoA => 7-Methyl-3-oxo-6-octenoyl-CoA. 3-Hydroxy-3-(4-methylpent-3-en-1-yl)glutaryl-CoA <=> 7-Methyl-3-oxo-6-octenoyl-CoA + Acetate (R08090, EC 4.1.3.4). Catalysed by hydroxymethylglutaryl-CoA lyase: V429_13165.
- 7-Methyl-3-oxo-6-octenoyl-CoA => 5-Methylhex-4-enoyl-CoA. 7-Methyl-3-oxo-6-octenoyl-CoA + CoA <=> 5-Methylhex-4-enoyl-CoA + Acetyl-CoA (R08091, EC 2.3.1.16). Catalysed by acetyl-CoA acyltransferase: fadA (V429_00790), V429_12675.
- (2E)-5-Methylhexa-2,4-dienoyl-CoA => 3-Hydroxy-5-methylhex-4-enoyl-CoA. (2E)-5-Methylhexa-2,4-dienoyl-CoA + H2O <=> 3-Hydroxy-5-methylhex-4-enoyl-CoA (R08093, EC 4.2.1.17). Catalysed by 3-hydroxyacyl-CoA dehydrogenase / enoyl-CoA hydratase / 3-hydroxybutyryl-CoA epimerase: fadJ (V429_12670); 3-hydroxyacyl-CoA dehydrogenase / enoyl-CoA hydratase / 3-hydroxybutyryl-CoA epimerase / enoyl-CoA isomerase: fadB (V429_00795).
- 3-Hydroxy-5-methylhex-4-enoyl-CoA => 5-Methyl-3-oxo-4-hexenoyl-CoA. 3-Hydroxy-5-methylhex-4-enoyl-CoA + NAD+ <=> 5-Methyl-3-oxo-4-hexenoyl-CoA + NADH + H+ (R08094, EC 1.1.1.35). Catalysed by 3-hydroxyacyl-CoA dehydrogenase / enoyl-CoA hydratase / 3-hydroxybutyryl-CoA epimerase: fadJ; 3-hydroxyacyl-CoA dehydrogenase / enoyl-CoA hydratase / 3-hydroxybutyryl-CoA epimerase / enoyl-CoA isomerase: fadB.
- 5-Methyl-3-oxo-4-hexenoyl-CoA => 3-Methylcrotonyl-CoA. 5-Methyl-3-oxo-4-hexenoyl-CoA + CoA <=> 3-Methylcrotonyl-CoA + Acetyl-CoA (R08095, EC 2.3.1.16). Catalysed by acetyl-CoA acyltransferase: fadA, V429_12675.
- cis-2-Methyl-5-isopropylhexa-2,5-dienoyl-CoA => 3-Hydroxy-2,6-dimethyl-5-methylene-heptanoyl-CoA. cis-2-Methyl-5-isopropylhexa-2,5-dienoyl-CoA + H2O <=> 3-Hydroxy-2,6-dimethyl-5-methylene-heptanoyl-CoA (R06411, EC 4.2.1.17). Catalysed by 3-hydroxyacyl-CoA dehydrogenase / enoyl-CoA hydratase / 3-hydroxybutyryl-CoA epimerase: fadJ; 3-hydroxyacyl-CoA dehydrogenase / enoyl-CoA hydratase / 3-hydroxybutyryl-CoA epimerase / enoyl-CoA isomerase: fadB.
- trans-2-Methyl-5-isopropylhexa-2,5-dienoyl-CoA => 3-Hydroxy-2,6-dimethyl-5-methylene-heptanoyl-CoA. trans-2-Methyl-5-isopropylhexa-2,5-dienoyl-CoA + H2O <=> 3-Hydroxy-2,6-dimethyl-5-methylene-heptanoyl-CoA (R06412, EC 4.2.1.17). Catalysed by 3-hydroxyacyl-CoA dehydrogenase / enoyl-CoA hydratase / 3-hydroxybutyryl-CoA epimerase: fadJ; 3-hydroxyacyl-CoA dehydrogenase / enoyl-CoA hydratase / 3-hydroxybutyryl-CoA epimerase / enoyl-CoA isomerase: fadB.
